Fatty acid elongation in Limosilactobacillus reuteri
Subsystem of Lactobacillus reuteri strain 601g (Tjmoutinho/Lactobacillus), a genome-scale metabolic model of Limosilactobacillus reuteri. It holds 13 reactions and 2 genes.
The model file names no subsystems; reactions are grouped by the subsystem or pathway that their identifiers have in BiGG, VMH, KEGG or MetaCyc, so a group may be only a fragment of its pathway.

reaction | equation | compartment | EC | gene rule | PMID
rxn03239_c: (S)-3-Hydroxyhexadecanoyl-CoA:NAD+ oxidoreductase | NAD + (S)-3-Hydroxyhexadecanoyl-CoA <-> NADH + H+ + 3-Oxopalmitoyl-CoA | cytosol | 1.1.1.211, 1.1.1.35 | 1598_._320_._peg_._565 or 1598_._320_._peg_._565 | -
rxn02804_c: myristoyl-CoA:acetylCoA C-myristoyltransferase | Acetyl-CoA + Myristoyl-CoA <-> CoA + 3-Oxopalmitoyl-CoA | cytosol | 2.3.1.155, 2.3.1.16 | 1598_._320_._peg_._481 | -
rxn03248_c: Hexanoyl-CoA:acetyl-CoA C-acyltransferase | Acetyl-CoA + Hexanoyl-CoA <-> CoA + 3-Oxooctanoyl-CoA | cytosol | 2.3.1.16 | 1598_._320_._peg_._481 | -
rxn03246_c: (S)-Hydroxyoctanoyl-CoA:NAD+ oxidoreductase | NAD + (S)-Hydroxyoctanoyl-CoA <-> NADH + H+ + 3-Oxooctanoyl-CoA | cytosol | 1.1.1.211, 1.1.1.35 | 1598_._320_._peg_._565 or 1598_._320_._peg_._565 | -
rxn06777_c: (S)-3-Hydroxytetradecanoyl-CoA:NAD+ oxidoreductase | NAD + (S)-3-Hydroxytetradecanoyl-CoA <-> NADH + H+ + 3-Oxotetradecanoyl-CoA | cytosol | 1.1.1.211, 1.1.1.35 | 1598_._320_._peg_._565 or 1598_._320_._peg_._565 | -
rxn06510_c: Lauroyl-CoA:acetyl-CoA C-acyltransferase | Acetyl-CoA + Lauroyl-CoA <-> CoA + 3-Oxotetradecanoyl-CoA | cytosol | 2.3.1.16 | 1598_._320_._peg_._481 | -
rxn03244_c: (S)-Hydroxydecanoyl-CoA:NAD+ oxidoreductase | NAD + (S)-Hydroxydecanoyl-CoA <-> NADH + H+ + 3-Oxodecanoyl-CoA | cytosol | 1.1.1.211, 1.1.1.35 | 1598_._320_._peg_._565 or 1598_._320_._peg_._565 | -
rxn02680_c: Octanoyl-CoA:acetyl-CoA C-acyltransferase | Acetyl-CoA + Octanoyl-CoA <-> CoA + 3-Oxodecanoyl-CoA | cytosol | 2.3.1.16 | 1598_._320_._peg_._481 | -
rxn03243_c: Decanoyl-CoA:acetyl-CoA C-acyltransferase | Acetyl-CoA + Decanoyl-CoA <-> CoA + 3-Oxododecanoyl-CoA | cytosol | 2.3.1.16 | 1598_._320_._peg_._481 | -
rxn03242_c: (S)-3-Hydroxydodecanoyl-CoA:NAD+ oxidoreductase | NAD + (S)-3-Hydroxydodecanoyl-CoA <-> NADH + H+ + 3-Oxododecanoyl-CoA | cytosol | 1.1.1.211, 1.1.1.35 | 1598_._320_._peg_._565 or 1598_._320_._peg_._565 | -
rxn06037_c: (3S)-3-Hydroxyacyl-CoA:NAD+ oxidoreductase | NAD + (S)-3-Hydroxyacyl-CoA <-> NADH + H+ + 3-Oxoacyl-CoA | cytosol | 1.1.1.-, 1.1.1.211, 1.1.1.35 | 1598_._320_._peg_._565 | -
rxn03249_c: (S)-Hydroxyhexanoyl-CoA:NAD+ oxidoreductase | NAD + (S)-Hydroxyhexanoyl-CoA <-> NADH + H+ + 3-Oxohexanoyl-CoA | cytosol | 1.1.1.211, 1.1.1.35 | 1598_._320_._peg_._565 or 1598_._320_._peg_._565 | -
rxn00874_c: butanoyl-CoA:acetyl-CoA C-butanoyltransferase | Acetyl-CoA + Butyryl-CoA <-> CoA + 3-Oxohexanoyl-CoA | cytosol | 2.3.1.16, 2.3.1.9 | 1598_._320_._peg_._481 or 1598_._320_._peg_._481 | -

Genes: 1598_._320_._peg_._565, 1598_._320_._peg_._481